Pathway: Mycolic acid biosynthesis - Sphingomonas sp. LK11
KEGG pathway splk00074
Organism: Sphingomonas sp. LK11 (Prokaryotes > Bacteria > Alphaproteobacteria > Sphingomonas)
Projected from a reference pathway through KEGG orthologs, so not all of it need apply to this organism.
Class: Metabolism > Lipid metabolism

Reactions
Malonyl-CoA + Acyl-carrier protein => Malonyl-[acyl-carrier protein]. Malonyl-CoA + Acyl-carrier protein <=> CoA + Malonyl-[acyl-carrier protein] (R01626, EC 2.3.1.39). Catalysed by [acyl-carrier-protein] S-malonyltransferase: AV944_12290.
Apo-[acyl-carrier protein] => Acyl-carrier protein. CoA + Apo-[acyl-carrier protein] <=> Adenosine 3',5'-bisphosphate + Acyl-carrier protein (R01625, EC 2.7.8.7). Catalysed by holo-[acyl-carrier protein] synthase: AV944_02840.

Other genes on the map
AV944_12275: acyl carrier protein [K02078]
AV944_05780: phosphopantetheine-binding protein [K02078]
